GCA_002925905.1 (dienerlab/2026_strain_course): poly(ribitol phosphate) wall teichoic acid biosynthesis II (S. aureus)
Organism: an organism or community that the file does not name
8 reactions and 23 genes.

reaction | equation | compartment | EC | gene rule | PMID
rxn00062_c0: ATP phosphohydrolase (protein-secreting) | H2O + ATP → Phosphate + H+ + ADP | cytosol | 7.6.2.2 | PRDB01000001_1_243 or PRDB01000001_1_1299 or PRDB01000001_1_167 or PRDB01000001_1_233 or PRDB01000001_1_532 or PRDB01000001_1_770 or PRDB01000001_1_789 or PRDB01000002_1_342 or PRDB01000002_1_591 or PRDB01000003_1_26 or PRDB01000004_1_438 or PRDB01000007_1_65 or PRDB01000010_1_106 or PRDB01000010_1_107 or PRDB01000010_1_123 or PRDB01000011_1_78 or PRDB01000014_1_172 or PRDB01000015_1_107 or PRDB01000017_1_4 or PRDB01000017_1_65 or PRDB01000024_1_52 | -
rxn00292_c0: UDP-N-acetyl-D-glucosamine 2-epimerase | H2O + UDP-N-acetylglucosamine → UDP + N-Acetyl-D-mannosamine | cytosol | 5.1.3.14 | PRDB01000001_1_402 | -
rxn00297_c0: UDP-N-acetyl-D-glucosamine 2-epimerase | UDP-N-acetylglucosamine ⇌ UDP-N-acetyl-D-mannosamine | cytosol | 5.1.3.14 | PRDB01000001_1_402 | -
rxn01953_c0: N-acetyl-D-mannosamine N-acetylmannosaminohydrolase | H2O + UDP-N-acetyl-D-mannosamine → UDP + N-Acetyl-D-mannosamine | cytosol | 5.1.3.14 | PRDB01000001_1_402 | -
rxn10194_c0: Teichoic acid (unsubstituted) export | Prenol-45n teichoic acid + Peptidoglycan polymer (n-1 subunits) ⇌ H+ + Undecaprenylphosphate + glycerol teichoic acid (n=45), linked, unsubstituted | cytosol | 7.5.2.4 | PRDB01000002_1_591 | -
rxn08040_c0: UDP-N-acetyl-D-glucosamine:undecaprenyl-phosphate N-acetyl-D-glucosamine phosphotransferase | UDP-N-acetylglucosamine + Undecaprenylphosphate ⇌ UMP + Undecaprenyl diphospho N-acetyl-glucosamine | cytosol | 2.7.8.33 | PRDB01000001_1_400 | -
rxn10195_c0: Teichoic acid (glucose substituted) export | Peptidoglycan polymer (n-1 subunits) + Prenol-45n teichoic acid-glucose substituted ⇌ H+ + Undecaprenylphosphate + glycerol teichoic acid (n=45), linked, glucose substituted | cytosol | 7.5.2.4 | PRDB01000002_1_591 | -
rxn10196_c0: Teichoic acid (D-alanine substituted) export | Peptidoglycan polymer (n-1 subunits) + Prenol-45n teichoic acid-alanine substituted ⇌ H+ + Undecaprenylphosphate + glycerol teichoic acid (n=45), linked, D-ala substituted | cytosol | 7.5.2.4 | PRDB01000002_1_591 | -

Genes: PRDB01000001_1_243, PRDB01000001_1_1299, PRDB01000001_1_167, PRDB01000001_1_233, PRDB01000001_1_532, PRDB01000001_1_770, PRDB01000001_1_789, PRDB01000002_1_342, PRDB01000002_1_591, PRDB01000003_1_26, PRDB01000004_1_438, PRDB01000007_1_65, PRDB01000010_1_106, PRDB01000010_1_107, PRDB01000010_1_123, PRDB01000011_1_78, PRDB01000014_1_172, PRDB01000015_1_107, PRDB01000017_1_4, PRDB01000017_1_65, PRDB01000024_1_52, PRDB01000001_1_402, PRDB01000001_1_400